Glycerophospholipid metabolism in Pseudomonas putida KT2440
Subsystem of m9-EX_glc_e7.44-imipenem_60minContext_Model (extrevaro/e-merlin), a genome-scale metabolic model of Pseudomonas putida KT2440. It holds 63 reactions and 18 genes.
The model file names no subsystems; reactions are grouped by the subsystem or pathway that their identifiers have in BiGG, VMH, KEGG or MetaCyc, so a group may be only a fragment of its pathway.

- 2-Acyl-sn-glycero-3-phosphoglycerol (n-C16:0) + Palmitoyl-ACP (n-C16:0ACP) => Acyl carrier protein + Phosphatidylglycerol (dihexadecanoyl, n-C16:0) in the cytosol. 2 acyl acyl carrier protein glycerophospho glycerol acyltransferase  n C160, encoded by PP_1700.
- 2-Acyl-sn-glycero-3-phosphoglycerol (n-C16:1) + Cis-hexadec-9-enoyl-[acyl-carrier protein] (n-C16:1) => Acyl carrier protein + Phosphatidylglycerol (dihexadec-9-enoyl, n-C16:1) in the cytosol. 2 acyl acyl carrier protein glycerophospho glycerol acyltransferase  n C160, encoded by PP_1700.
- 2 S-Adenosyl-L-methionine + Phosphatidylglycerol (dihexadec-9-enoyl, n-C16:1) => 2 S-Adenosyl-L-homocysteine + Cyclopropane phosphatidylglycerol (dihexadec-9,10-cyclo-anoyl, n-C16:0 cyclo) + 2 H+ in the cytosol. Cyclopropane fatty acid synthase (Phosphatidylglycerol, n-C16:0) (EC 2.1.1.79), encoded by PP_2734 or PP_5365.
- 2-Acyl-sn-glycero-3-phosphoglycerol (n-C18:0) + Octadecanoyl-ACP (n-C18:0ACP) => Acyl carrier protein + Phosphatidylglycerol (dioctadecanoyl, n-C18:0) in the cytosol. 2 acyl acyl carrier protein glycerophospho glycerol acyltransferase  n C160, encoded by PP_1700.
- 2-Acyl-sn-glycero-3-phosphoglycerol (n-C18:1) + Cis-octadec-11-enoyl-[acyl-carrier protein] (n-C18:1) => Acyl carrier protein + Phosphatidylglycerol (dioctadec-11-enoyl, n-C18:1) in the cytosol. 2 acyl acyl carrier protein glycerophospho glycerol acyltransferase  n C160, encoded by PP_1700.
- 2-Acyl-sn-glycero-3-phosphoethanolamine (n-C16:0) + Palmitoyl-ACP (n-C16:0ACP) => Acyl carrier protein + Phosphatidylethanolamine (dihexadecanoyl, n-C16:0) in the cytosol. 2 acyl acyl carrier protein glycerophospho glycerol acyltransferase  n C160, encoded by PP_1700.
- 2-Acyl-sn-glycero-3-phosphoethanolamine (n-C16:1) + Cis-hexadec-9-enoyl-[acyl-carrier protein] (n-C16:1) => Acyl carrier protein + Phosphatidylethanolamine (dihexadec-9enoyl, n-C16:1) in the cytosol. 2 acyl acyl carrier protein glycerophospho glycerol acyltransferase  n C160, encoded by PP_1700.
- 2 S-Adenosyl-L-methionine + Phosphatidylethanolamine (dihexadec-9enoyl, n-C16:1) => 2 S-Adenosyl-L-homocysteine + Cyclopropane phosphatidylethanolamine (dihexadec-9,10-cyclo-anoyl, n-C16:0 cyclo) + 2 H+ in the cytosol. Cyclopropane fatty acid synthase (Phosphatidylethanolamine, n-C16:0) (EC 2.1.1.79), encoded by PP_2734 or PP_5365.
- 2-Acyl-sn-glycero-3-phosphoethanolamine (n-C18:0) + Octadecanoyl-ACP (n-C18:0ACP) => Acyl carrier protein + Phosphatidylethanolamine (dioctadecanoyl, n-C18:0) in the cytosol. 2 acyl acyl carrier protein glycerophospho glycerol acyltransferase  n C160, encoded by PP_1700.
- 2-Acyl-sn-glycero-3-phosphoethanolamine (n-C18:1) + Cis-octadec-11-enoyl-[acyl-carrier protein] (n-C18:1) => Acyl carrier protein + Phosphatidylethanolamine (dioctadec-11-enoyl, n-C18:1) in the cytosol. 2 acyl acyl carrier protein glycerophospho glycerol acyltransferase  n C160, encoded by PP_1700.
- Glycerol 3-phosphate + Myristoyl-ACP (n-C14:0ACP) => 1-tetradecanoyl-sn-glycerol 3-phosphate + Acyl carrier protein in the cytosol. Glycerol-3-phosphate acyltransferase (C14:0) (EC 2.3.1.15), encoded by PP_1520.
- 1-tetradecanoyl-sn-glycerol 3-phosphate + Myristoyl-ACP (n-C14:0ACP) => Acyl carrier protein + 1,2-ditetradecanoyl-sn-glycerol 3-phosphate in the cytosol. 1-tetradecanoyl-sn-glycerol 3-phosphate O-acyltransferase (n-C14:0) (EC 2.3.1.51), encoded by PP_0058 or PP_1844.
- CTP C9H12N3O14P3 + H+ + 1,2-ditetradecanoyl-sn-glycerol 3-phosphate => CDP-1,2-ditetradecanoylglycerol + Diphosphate in the cytosol. CDP-diacylglycerol synthetase (n-C14:0) (EC 2.7.7.41), encoded by PP_1596.
- CDP-1,2-ditetradecanoylglycerol + Glycerol 3-phosphate => CMP C9H12N3O8P + H+ + Phosphatidylglycerophosphate (ditetradecanoyl, n-C14:0) in the cytosol. Phosphatidylglycerol synthase (n-C14:0), encoded by PP_4097.
- H2O + Phosphatidylglycerophosphate (ditetradecanoyl, n-C14:0) => Phosphate + Phosphatidylglycerol (ditetradecanoyl, n-C14:0) in the cytosol. Phosphatidylglycerol phosphate phosphatase (n-C14:0), encoded by PP_0520.
- CDP-1,2-ditetradecanoylglycerol + L-Serine => CMP C9H12N3O8P + H+ + Phosphatidylserine (ditetradecanoyl, n-C14:0) in the cytosol. Phosphatidylserine syntase (n-C14:0), encoded by PP_3664 or PP_4677.
- H+ + Phosphatidylserine (ditetradecanoyl, n-C14:0) => CO2 + Phosphatidylethanolamine (ditetradecanoyl, n-C14:0) in the cytosol. Phosphatidylserine decarboxylase (n-C14:0), encoded by PP_4908.
- Glycerol 3-phosphate + Palmitoyl-ACP (n-C16:0ACP) => 1-hexadecanoyl-sn-glycerol 3-phosphate + Acyl carrier protein in the cytosol. Glycerol-3-phosphate acyltransferase (C16:0) (EC 2.3.1.15), encoded by PP_1520.
- 1-hexadecanoyl-sn-glycerol 3-phosphate + Palmitoyl-ACP (n-C16:0ACP) => Acyl carrier protein + 1,2-dihexadecanoyl-sn-glycerol 3-phosphate in the cytosol. 1-hexadecanoyl-sn-glycerol 3-phosphate O-acyltransferase (n-C16:0) (EC 2.3.1.51), encoded by PP_0058 or PP_1844.
- CTP C9H12N3O14P3 + H+ + 1,2-dihexadecanoyl-sn-glycerol 3-phosphate => CDP-1,2-dihexadecanoylglycerol + Diphosphate in the cytosol. CDP-diacylglycerol synthetase (n-C16:0) (EC 2.7.7.41), encoded by PP_1596.
- CDP-1,2-dihexadecanoylglycerol + Glycerol 3-phosphate => CMP C9H12N3O8P + H+ + Phosphatidylglycerophosphate (dihexadecanoyl, n-C16:0) in the cytosol. Phosphatidylglycerol synthase (n-C16:0) (EC 2.7.8.5), encoded by PP_4097.
- H2O + Phosphatidylglycerophosphate (dihexadecanoyl, n-C16:0) => Phosphate + Phosphatidylglycerol (dihexadecanoyl, n-C16:0) in the cytosol. Phosphatidylglycerol phosphate phosphatase (n-C16:0) (EC 3.1.3.27), encoded by PP_0520.
- CDP-1,2-dihexadecanoylglycerol + L-Serine => CMP C9H12N3O8P + H+ + Phosphatidylserine (dihexadecanoyl, n-C16:0) in the cytosol. Phosphatidylserine syntase (n-C16:0) (EC 2.7.8.8), encoded by PP_3664 or PP_4677.
- H+ + Phosphatidylserine (dihexadecanoyl, n-C16:0) => CO2 + Phosphatidylethanolamine (dihexadecanoyl, n-C16:0) in the cytosol. Phosphatidylserine decarboxylase (n-C16:0) (EC 4.1.1.65), encoded by PP_4908.
- Glycerol 3-phosphate + Cis-hexadec-9-enoyl-[acyl-carrier protein] (n-C16:1) => 1-hexadec-9-enoyl-sn-glycerol 3-phosphate + Acyl carrier protein in the cytosol. Glycerol-3-phosphate acyltransferase (C16:1) (EC 2.3.1.15), encoded by PP_1520.
- 1-hexadec-9-enoyl-sn-glycerol 3-phosphate + Cis-hexadec-9-enoyl-[acyl-carrier protein] (n-C16:1) => Acyl carrier protein + 1,2-dihexadec-9-enoyl-sn-glycerol 3-phosphate in the cytosol. 1-hexadec-7-enoyl-sn-glycerol 3-phosphate O-acyltransferase (n-C16:1) (EC 2.3.1.51), encoded by PP_0058 or PP_1844.
- CTP C9H12N3O14P3 + H+ + 1,2-dihexadec-9-enoyl-sn-glycerol 3-phosphate => CDP-1,2-dihexadec-9-enoylglycerol + Diphosphate in the cytosol. CDP-diacylglycerol synthetase (n-C16:1) (EC 2.7.7.41), encoded by PP_1596.
- CDP-1,2-dihexadec-9-enoylglycerol + Glycerol 3-phosphate => CMP C9H12N3O8P + H+ + Phosphatidylglycerophosphate (dihexadec-9-enoyl, n-C16:1) in the cytosol. Phosphatidylglycerol synthase (n-C16:1) (EC 2.7.8.5), encoded by PP_4097.
- H2O + Phosphatidylglycerophosphate (dihexadec-9-enoyl, n-C16:1) => Phosphate + Phosphatidylglycerol (dihexadec-9-enoyl, n-C16:1) in the cytosol. Phosphatidylglycerol phosphate phosphatase (n-C16:1) (EC 3.1.3.27), encoded by PP_0520.
- CDP-1,2-dihexadec-9-enoylglycerol + L-Serine => CMP C9H12N3O8P + H+ + Phosphatidylserine (dihexadec-9-enoyl, n-C16:1) in the cytosol. Phosphatidylserine syntase (n-C16:1) (EC 2.7.8.8), encoded by PP_3664 or PP_4677.
- H+ + Phosphatidylserine (dihexadec-9-enoyl, n-C16:1) => CO2 + Phosphatidylethanolamine (dihexadec-9enoyl, n-C16:1) in the cytosol. Phosphatidylserine decarboxylase (n-C16:1) (EC 4.1.1.65), encoded by PP_4908.
- Glycerol 3-phosphate + Octadecanoyl-ACP (n-C18:0ACP) => 1-octadecanoyl-sn-glycerol 3-phosphate + Acyl carrier protein in the cytosol. Glycerol-3-phosphate acyltransferase (C18:0) (EC 2.3.1.15), encoded by PP_1520.
- 1-octadecanoyl-sn-glycerol 3-phosphate + Octadecanoyl-ACP (n-C18:0ACP) => Acyl carrier protein + 1,2-dioctadecanoyl-sn-glycerol 3-phosphate in the cytosol. 1-octadecanoyl-sn-glycerol 3-phosphate O-acyltransferase (n-C18:0) (EC 2.3.1.51), encoded by PP_0058 or PP_1844.
- CTP C9H12N3O14P3 + H+ + 1,2-dioctadecanoyl-sn-glycerol 3-phosphate => CDP-1,2-dioctadecanoylglycerol + Diphosphate in the cytosol. CDP-diacylglycerol synthetase (n-C18:0) (EC 2.7.7.41), encoded by PP_1596.
- CDP-1,2-dioctadecanoylglycerol + Glycerol 3-phosphate => CMP C9H12N3O8P + H+ + Phosphatidylglycerophosphate (dioctadecanoyl, n-C18:0) in the cytosol. Phosphatidylglycerol synthase (n-C18:0) (EC 2.7.8.5), encoded by PP_4097.
- H2O + Phosphatidylglycerophosphate (dioctadecanoyl, n-C18:0) => Phosphate + Phosphatidylglycerol (dioctadecanoyl, n-C18:0) in the cytosol. Phosphatidylglycerol phosphate phosphatase (n-C18:0) (EC 3.1.3.27), encoded by PP_0520.
- CDP-1,2-dioctadecanoylglycerol + L-Serine => CMP C9H12N3O8P + H+ + Phosphatidylserine (dioctadecanoyl, n-C18:0) in the cytosol. Phosphatidylserine syntase (n-C18:0) (EC 2.7.8.8), encoded by PP_3664 or PP_4677.
- H+ + Phosphatidylserine (dioctadecanoyl, n-C18:0) => CO2 + Phosphatidylethanolamine (dioctadecanoyl, n-C18:0) in the cytosol. Phosphatidylserine decarboxylase (n-C18:0) (EC 4.1.1.65), encoded by PP_4908.
- Glycerol 3-phosphate + Cis-octadec-11-enoyl-[acyl-carrier protein] (n-C18:1) => 1-octadec-11-enoyl-sn-glycerol 3-phosphate + Acyl carrier protein in the cytosol. Glycerol-3-phosphate acyltransferase (C18:1) (EC 2.3.1.15), encoded by PP_1520.
- 1-octadec-11-enoyl-sn-glycerol 3-phosphate + Cis-octadec-11-enoyl-[acyl-carrier protein] (n-C18:1) => Acyl carrier protein + 1,2-dioctadec-11-enoyl-sn-glycerol 3-phosphate in the cytosol. 1-octadec-7-enoyl-sn-glycerol 3-phosphate O-acyltransferase (n-C18:1) (EC 2.3.1.51), encoded by PP_0058 or PP_1844.
- CTP C9H12N3O14P3 + H+ + 1,2-dioctadec-11-enoyl-sn-glycerol 3-phosphate => CDP-1,2-dioctadec-11-enoylglycerol + Diphosphate in the cytosol. CDP-diacylglycerol synthetase (n-C18:1) (EC 2.7.7.41), encoded by PP_1596.
- CDP-1,2-dioctadec-11-enoylglycerol + Glycerol 3-phosphate => CMP C9H12N3O8P + H+ + Phosphatidylglycerophosphate (dioctadec-11-enoyl, n-C18:1) in the cytosol. Phosphatidylglycerol synthase (n-C18:1) (EC 2.7.8.5), encoded by PP_4097.
- H2O + Phosphatidylglycerophosphate (dioctadec-11-enoyl, n-C18:1) => Phosphate + Phosphatidylglycerol (dioctadec-11-enoyl, n-C18:1) in the cytosol. Phosphatidylglycerol phosphate phosphatase (n-C18:1) (EC 3.1.3.27), encoded by PP_0520.
- CDP-1,2-dioctadec-11-enoylglycerol + L-Serine => CMP C9H12N3O8P + H+ + Phosphatidylserine (dioctadec-11-enoyl, n-C18:1) in the cytosol. Phosphatidylserine syntase (n-C18:1) (EC 2.7.8.8), encoded by PP_3664 or PP_4677.
- H+ + Phosphatidylserine (dioctadec-11-enoyl, n-C18:1) => CO2 + Phosphatidylethanolamine (dioctadec-11-enoyl, n-C18:1) in the cytosol. Phosphatidylserine decarboxylase (n-C18:1) (EC 4.1.1.65), encoded by PP_4908.
- CDP-1,2-didodecanoylglycerol + L-Serine => CMP C9H12N3O8P + H+ + Phosphatidylserine (didodecanoyl, n-C12:0) in the cytosol. Phosphatidylserine syntase (n-C12:0) (EC 2.7.8.8), encoded by PP_3664 or PP_4677.
- CDP-1,2-ditetradec-7-enoylglycerol + L-Serine => CMP C9H12N3O8P + H+ + Phosphatidylserine (ditetradec-7-enoyl, n-C14:1) in the cytosol. Phosphatidylserine syntase (n-C14:1), encoded by PP_3664 or PP_4677.
- H2O + Choline phosphate C5H13NO4P => Choline C5H14NO + Phosphate in the cytosol. Choline phosphate phosphatase (EC 3.1.3.75), encoded by PP_5130.
- H2O + Ethanolamine phosphate C2H7NO4P => Ethanolamine + Phosphate in the cytosol. Ethanolamine phosphate phosphatase (EC 3.1.3.75), encoded by PP_5130.
- 2 Phosphatidylglycerol (didodecanoyl, n-C12:0) <=> Cardiolipin (tetradodecanoyl, n-C12:0) + Glycerol in the periplasm. Cardiolipin synthase (periplasmic, n-C12:0), encoded by PP_3264 or PP_5364.
- 2 Phosphatidylglycerol (ditetradecanoyl, n-C14:0) <=> Cardiolipin (tetratetradecanoyl, n-C14:0) + Glycerol in the periplasm. Cardiolipin synthase (periplasmic, n-C14:0), encoded by PP_3264 or PP_5364.
- 2 Phosphatidylglycerol (ditetradec-7-enoyl, n-C14:1) <=> Cardiolipin (tetratetradec-7-enoyl, n-C14:1) + Glycerol in the periplasm. Cardiolipin synthase (periplasmic, n-C14:1), encoded by PP_3264 or PP_5364.
- 2 Phosphatidylglycerol (dihexadecanoyl, n-C16:0) <=> Cardiolipin (tetrahexadecanoyl, n-C16:0) + Glycerol in the periplasm. Cardiolipin synthase (periplasmic, n-C16:0), encoded by PP_3264 or PP_5364.
- 2 Phosphatidylglycerol (dihexadec-9-enoyl, n-C16:1) <=> Cardiolipin (tetrahexadec-9-enoyl, n-C16:1) + Glycerol in the periplasm. Cardiolipin synthase (periplasmic, n-C16:1), encoded by PP_3264 or PP_5364.
- 2 Phosphatidylglycerol (dioctadecanoyl, n-C18:0) <=> Cardiolipin (tetraoctadecanoyl, n-C18:0) + Glycerol in the periplasm. Cardiolipin synthase (periplasmic, n-C18:0), encoded by PP_3264 or PP_5364.
- 2 Phosphatidylglycerol (dioctadec-11-enoyl, n-C18:1) <=> Cardiolipin (tetraoctadec-11-enoyl, n-C18:1) + Glycerol in the periplasm. Cardiolipin synthase (periplasmic, n-C18:1), encoded by PP_3264 or PP_5364.
- 1,2-Diacyl-sn-glycerol (didodecanoyl, n-C12:0) + ATP C10H12N5O13P3 => ADP C10H12N5O10P2 + H+ + 1,2-didodecanoyl-sn-glycerol 3-phosphate in the cytosol. Diacylglycerol kinase (n-C12:0), encoded by PP_1636 or PP_2973.
- 1,2-Diacyl-sn-glycerol (ditetradecanoyl, n-C14:0) + ATP C10H12N5O13P3 => ADP C10H12N5O10P2 + H+ + 1,2-ditetradecanoyl-sn-glycerol 3-phosphate in the cytosol. Diacylglycerol kinase (n-C14:0), encoded by PP_1636 or PP_2973.
- 1,2-Diacyl-sn-glycerol (ditetradec-7-enoyl, n-C14:1) + ATP C10H12N5O13P3 => ADP C10H12N5O10P2 + H+ + 1,2-ditetradec-7-enoyl-sn-glycerol 3-phosphate in the cytosol. Diacylglycerol kinase (n-C14:1), encoded by PP_1636 or PP_2973.
- 1,2-Diacyl-sn-glycerol (dihexadecanoyl, n-C16:0) + ATP C10H12N5O13P3 => ADP C10H12N5O10P2 + H+ + 1,2-dihexadecanoyl-sn-glycerol 3-phosphate in the cytosol. Diacylglycerol kinase (n-C16:0) (EC 2.7.1.107), encoded by PP_1636 or PP_2125 or PP_2973.
- 1,2-Diacyl-sn-glycerol (dihexadec-9-enoyl, n-C16:1) + ATP C10H12N5O13P3 => ADP C10H12N5O10P2 + H+ + 1,2-dihexadec-9-enoyl-sn-glycerol 3-phosphate in the cytosol. Diacylglycerol kinase (n-C16:1), encoded by PP_1636 or PP_2973.
- 1,2-Diacyl-sn-glycerol (dioctadecanoyl, n-C18:0) + ATP C10H12N5O13P3 => ADP C10H12N5O10P2 + H+ + 1,2-dioctadecanoyl-sn-glycerol 3-phosphate in the cytosol. Diacylglycerol kinase (n-C18:0), encoded by PP_1636 or PP_2973.
- 1,2-Diacyl-sn-glycerol (dioctadec-11-enoyl, n-C18:1) + ATP C10H12N5O13P3 => ADP C10H12N5O10P2 + H+ + 1,2-dioctadec-11-enoyl-sn-glycerol 3-phosphate in the cytosol. Diacylglycerol kinase (n-C18:1), encoded by PP_1636 or PP_2973.

Genes: PP_1700, PP_2734, PP_5365, PP_1520, PP_0520, PP_4097, PP_4908, PP_3664, PP_4677, PP_5130, PP_0058, PP_1844, PP_3264, PP_5364, PP_1636, PP_2973, PP_2125, PP_1596